A KEGG organism pathway
Organism: Leclercia sp. LSNIH1 (Prokaryotes > Bacteria > Enterobacteria > Leclercia)
Genes are placed on KEGG's reference pathway by orthology. The organism may not use every step.

Reaction sequence 1:
Step 1: beta-D-Glucose 6-phosphate => D-Glucono-1,5-lactone 6-phosphate. beta-D-Glucose 6-phosphate + NADP+ <=> D-Glucono-1,5-lactone 6-phosphate + NADPH + H+ (R02736, EC 1.1.1.363, 1.1.1.49). Catalysed by glucose-6-phosphate 1-dehydrogenase: zwf (C2U54_18925). Alternatively: beta-D-Glucose 6-phosphate + NAD+ <=> D-Glucono-1,5-lactone 6-phosphate + NADH + H+ (R10907, EC 1.1.1.363). Catalysed by glucose-6-phosphate 1-dehydrogenase: zwf.
Step 2: D-Glucono-1,5-lactone 6-phosphate => 6-Phospho-D-gluconate. D-Glucono-1,5-lactone 6-phosphate + H2O <=> 6-Phospho-D-gluconate (R02035, EC 3.1.1.31). Catalysed by 6-phosphogluconolactonase: C2U54_07255, C2U54_11580.
Step 3: 6-Phospho-D-gluconate => D-Ribulose 5-phosphate. 6-Phospho-D-gluconate + NADP+ <=> D-Ribulose 5-phosphate + CO2 + NADPH + H+ (R01528, EC 1.1.1.44). Catalysed by 6-phosphogluconate dehydrogenase: C2U54_19770. Alternatively: 6-Phospho-D-gluconate + NAD+ <=> D-Ribulose 5-phosphate + CO2 + NADH + H+ (R10221, EC 1.1.1.343). Catalysed by 6-phosphogluconate dehydrogenase: C2U54_19770.
Step 4: D-Ribulose 5-phosphate <=> D-Xylulose 5-phosphate (R01529, EC 5.1.3.1). Catalysed by ribulose-phosphate 3-epimerase: C2U54_02900.
Step 5: From the product of step 3: D-Ribulose 5-phosphate <=> D-Ribose 5-phosphate. D-Ribose 5-phosphate <=> D-Ribulose 5-phosphate (R01056, EC 5.3.1.6). Catalysed by ribose 5-phosphate isomerase A: C2U54_00310.
Step 6: D-Ribose 5-phosphate + D-Xylulose 5-phosphate <=> Sedoheptulose 7-phosphate + D-Glyceraldehyde 3-phosphate. Sedoheptulose 7-phosphate + D-Glyceraldehyde 3-phosphate <=> D-Ribose 5-phosphate + D-Xylulose 5-phosphate (R01641, EC 2.2.1.1). Catalysed by transketolase: tkt (C2U54_00355), C2U54_10575, C2U54_10580, tkt (C2U54_21785), C2U54_22850, C2U54_22855.
Step 7: Sedoheptulose 7-phosphate + D-Glyceraldehyde 3-phosphate <=> D-Erythrose 4-phosphate + D-Fructose 6-phosphate (R08575, EC 2.2.1.2). Catalysed by transaldolase: tal (C2U54_08350), tal (C2U54_21780).
Step 8: D-Erythrose 4-phosphate + D-Xylulose 5-phosphate <=> D-Fructose 6-phosphate + D-Glyceraldehyde 3-phosphate. D-Fructose 6-phosphate + D-Glyceraldehyde 3-phosphate <=> D-Erythrose 4-phosphate + D-Xylulose 5-phosphate (R01067, EC 2.2.1.1). Catalysed by transketolase: tkt, C2U54_10575, C2U54_10580, C2U54_22850, C2U54_22855.
Step 9: D-Fructose 6-phosphate <=> alpha-D-Glucose 6-phosphate. alpha-D-Glucose 6-phosphate <=> D-Fructose 6-phosphate (R13199, EC 5.3.1.9). Catalysed by glucose-6-phosphate isomerase: C2U54_06115; glucose-6-phosphate isomerase, archaeal: C2U54_08450.
Step 10: alpha-D-Glucose 6-phosphate <=> beta-D-Glucose 6-phosphate (R02739, EC 5.3.1.9). Catalysed by glucose-6-phosphate isomerase: C2U54_06115; glucose-6-phosphate isomerase, archaeal: C2U54_08450.

Reaction sequence 2:
Step 1: alpha-D-Glucose => alpha-D-Glucose 6-phosphate. ATP + alpha-D-Glucose <=> ADP + alpha-D-Glucose 6-phosphate (R01786, EC 2.7.1.2). Catalysed by glucokinase: C2U54_21560.
Step 2: alpha-D-Glucose 6-phosphate <=> D-Fructose 6-phosphate. Reaction R13199 (C2U54_06115, C2U54_08450), as in step 9 of reaction sequence 1.
Step 3: D-Fructose 6-phosphate => D-Fructose 1,6-bisphosphate. ATP + D-Fructose 6-phosphate <=> ADP + D-Fructose 1,6-bisphosphate (R00756, EC 2.7.1.11). Catalysed by 6-phosphofructokinase 1: pfkA (C2U54_04225); 6-phosphofructokinase 2: C2U54_14685.
Step 4: D-Fructose 1,6-bisphosphate <=> Glycerone phosphate + D-Glyceraldehyde 3-phosphate (R01068, EC 4.1.2.13). Catalysed by fructose-bisphosphate aldolase, class II: C2U54_00335, C2U54_06420; fructose-bisphosphate aldolase, class I: C2U54_20065.
Step 5: Glycerone phosphate <=> D-Glyceraldehyde 3-phosphate. D-Glyceraldehyde 3-phosphate <=> Glycerone phosphate (R01015, EC 5.3.1.1). Catalysed by triosephosphate isomerase (TIM): C2U54_04205.
Step 6: D-Glyceraldehyde 3-phosphate <=> 3-Phospho-D-glyceroyl phosphate. D-Glyceraldehyde 3-phosphate + Orthophosphate + NAD+ <=> 3-Phospho-D-glyceroyl phosphate + NADH + H+ (R01061, EC 1.2.1.12). Catalysed by glyceraldehyde 3-phosphate dehydrogenase (phosphorylating): C2U54_14450, gap (C2U54_17340).
Step 7: 3-Phospho-D-glyceroyl phosphate <=> 3-Phospho-D-glycerate. ATP + 3-Phospho-D-glycerate <=> ADP + 3-Phospho-D-glyceroyl phosphate (R01512, EC 2.7.2.3). Catalysed by phosphoglycerate kinase: C2U54_00340.
Step 8: 3-Phospho-D-glycerate <=> 2-Phospho-D-glycerate. 2-Phospho-D-glycerate <=> 3-Phospho-D-glycerate (R01518, EC 5.4.2.11, 5.4.2.12). Catalysed by 2,3-bisphosphoglycerate-dependent phosphoglycerate mutase: C2U54_11515; 2,3-bisphosphoglycerate-independent phosphoglycerate mutase: C2U54_05525; 2,3-bisphosphoglycerate-dependent phosphoglycerate mutase: C2U54_08270.
Step 9: 2-Phospho-D-glycerate <=> Phosphoenolpyruvate. 2-Phospho-D-glycerate <=> Phosphoenolpyruvate + H2O (R00658, EC 4.2.1.11). Catalysed by enolase 1/2/3: C2U54_23455.
Step 10: Phosphoenolpyruvate => Pyruvate. ATP + Pyruvate <=> ADP + Phosphoenolpyruvate (R00200, EC 2.7.1.40). Catalysed by pyruvate kinase: C2U54_14870, pyk (C2U54_18935).

Reaction sequence 3:
Step 1: Acetyl-CoA + Oxaloacetate <=> Citrate. Citrate + CoA <=> Acetyl-CoA + H2O + Oxaloacetate (R00351, EC 2.3.3.1). Catalysed by citrate synthase: gltA (C2U54_11360).
Step 2: Citrate => Isocitrate. Citrate <=> cis-Aconitate + H2O (R01325, EC 4.2.1.3). Catalysed by aconitate hydratase: acnA (C2U54_17950); aconitate hydratase 2 / 2-methylisocitrate dehydratase: acnB (C2U54_08880). Then: Isocitrate <=> cis-Aconitate + H2O (R01900, EC 4.2.1.3). Catalysed by aconitate hydratase: acnA; aconitate hydratase 2 / 2-methylisocitrate dehydratase: acnB. Alternatively: Citrate <=> Isocitrate (R01324, EC 4.2.1.3). Catalysed by aconitate hydratase: acnA; aconitate hydratase 2 / 2-methylisocitrate dehydratase: acnB.
Step 3: Isocitrate => 2-Oxoglutarate. Isocitrate + NADP+ <=> Oxalosuccinate + NADPH + H+ (R01899, EC 1.1.1.42). Catalysed by isocitrate dehydrogenase: C2U54_14055. Then: Oxalosuccinate <=> 2-Oxoglutarate + CO2 (R00268, EC 1.1.1.42). Catalysed by isocitrate dehydrogenase: C2U54_14055. Alternatively: Isocitrate + NADP+ <=> 2-Oxoglutarate + CO2 + NADPH + H+ (R00267, EC 1.1.1.42). Catalysed by isocitrate dehydrogenase: C2U54_14055.
Step 4: 2-Oxoglutarate + Enzyme N6-(lipoyl)lysine => [Dihydrolipoyllysine-residue succinyltransferase] S-succinyldihydrolipoyllysine. 2-Oxoglutarate + Thiamin diphosphate <=> 3-Carboxy-1-hydroxypropyl-ThPP + CO2 (R00621, EC 1.2.4.2). Catalysed by 2-oxoglutarate dehydrogenase E1 component: C2U54_11390. Then: 3-Carboxy-1-hydroxypropyl-ThPP + Enzyme N6-(lipoyl)lysine <=> [Dihydrolipoyllysine-residue succinyltransferase] S-succinyldihydrolipoyllysine + Thiamin diphosphate (R03316, EC 1.2.4.2). Catalysed by 2-oxoglutarate dehydrogenase E1 component: C2U54_11390. Alternatively: 2-Oxoglutarate + Enzyme N6-(lipoyl)lysine <=> [Dihydrolipoyllysine-residue succinyltransferase] S-succinyldihydrolipoyllysine + CO2 (R01700, EC 1.2.4.2). Catalysed by 2-oxoglutarate dehydrogenase E1 component: C2U54_11390.
Step 5: [Dihydrolipoyllysine-residue succinyltransferase] S-succinyldihydrolipoyllysine => Succinyl-CoA + Enzyme N6-(dihydrolipoyl)lysine. Succinyl-CoA + Enzyme N6-(dihydrolipoyl)lysine <=> CoA + [Dihydrolipoyllysine-residue succinyltransferase] S-succinyldihydrolipoyllysine (R02570, EC 2.3.1.61). Catalysed by 2-oxoglutarate dehydrogenase E2 component (dihydrolipoamide succinyltransferase): C2U54_11395.
Step 6: Enzyme N6-(dihydrolipoyl)lysine => Enzyme N6-(lipoyl)lysine. Enzyme N6-(dihydrolipoyl)lysine + NAD+ <=> Enzyme N6-(lipoyl)lysine + NADH + H+ (R07618, EC 1.8.1.4). Catalysed by dihydrolipoyl dehydrogenase: lpdA (C2U54_08855).
Step 7: Succinyl-CoA <=> Succinate. ATP + Succinate + CoA <=> ADP + Orthophosphate + Succinyl-CoA (R00405, EC 6.2.1.5). Catalysed by succinyl-CoA synthetase alpha subunit: C2U54_11405; succinyl-CoA synthetase beta subunit: C2U54_11400.
Step 8: Succinate <=> Fumarate. Quinone + Succinate <=> Hydroquinone + Fumarate (R02164, EC 1.3.5.1). Catalysed by succinate dehydrogenase flavoprotein subunit: C2U54_11380; succinate dehydrogenase iron-sulfur subunit: sdhB (C2U54_11385); succinate dehydrogenase cytochrome b subunit: sdhC (C2U54_11370); succinate dehydrogenase membrane anchor subunit: sdhD (C2U54_11375); succinate dehydrogenase flavoprotein subunit: C2U54_06785; succinate dehydrogenase iron-sulfur subunit: C2U54_06780; succinate dehydrogenase subunit C: C2U54_06775; succinate dehydrogenase subunit D: C2U54_06770.
Step 9: Fumarate <=> (S)-Malate. (S)-Malate <=> Fumarate + H2O (R01082, EC 4.2.1.2). Catalysed by fumarate hydratase, class I: C2U54_15280; fumarate hydratase, class II: fumC (C2U54_15285).
Step 10: (S)-Malate => Oxaloacetate. (S)-Malate + NAD+ <=> Oxaloacetate + NADH + H+ (R00342, EC 1.1.1.37). Catalysed by malate dehydrogenase: C2U54_02245. Alternatively: (S)-Malate + Quinone <=> Oxaloacetate + Hydroquinone (R00361, EC 1.1.5.4). Catalysed by malate dehydrogenase (quinone): mqo (C2U54_20540).

Reaction sequence 4:
Step 1: Acetyl-CoA + Oxaloacetate <=> Citrate. Reaction R00351 (gltA), as in step 1 of reaction sequence 3.
Step 2: Citrate => cis-Aconitate. Reaction R01325 (acnA, acnB), as in step 2 of reaction sequence 3.
Step 3: cis-Aconitate => Isocitrate. Reaction R01900 (acnA, acnB), as in step 2 of reaction sequence 3.
Step 4: Isocitrate => Glyoxylate. Isocitrate <=> Succinate + Glyoxylate (R00479, EC 4.1.3.1). Catalysed by isocitrate/methylisocitrate lyase: C2U54_06045.
Step 5: Acetyl-CoA + Glyoxylate <=> (S)-Malate. (S)-Malate + CoA <=> Acetyl-CoA + H2O + Glyoxylate (R00472, EC 2.3.3.9). Catalysed by malate synthase: C2U54_06040.
Step 6: (S)-Malate <=> Oxaloacetate. Reaction R00342 (C2U54_02245), as in step 10 of reaction sequence 3.

Reaction sequence 5:
Step 1: beta-D-Glucose 6-phosphate => D-Glucono-1,5-lactone 6-phosphate. Reaction R02736 (zwf), as in step 1 of reaction sequence 1.
Step 2: D-Glucono-1,5-lactone 6-phosphate => 6-Phospho-D-gluconate. Reaction R02035 (C2U54_07255, C2U54_11580), as in step 2 of reaction sequence 1.
Step 3: 6-Phospho-D-gluconate => 2-Dehydro-3-deoxy-6-phospho-D-gluconate. 6-Phospho-D-gluconate <=> 2-Dehydro-3-deoxy-6-phospho-D-gluconate + H2O (R02036, EC 4.2.1.12). Catalysed by phosphogluconate dehydratase: edd (C2U54_18920).
Step 4: 2-Dehydro-3-deoxy-6-phospho-D-gluconate <=> D-Glyceraldehyde 3-phosphate + Pyruvate (R05605, EC 4.1.2.14). Catalysed by 2-dehydro-3-deoxyphosphogluconate aldolase / (4S)-4-hydroxy-2-oxoglutarate aldolase: C2U54_18915.

Reaction sequence 6:
Step 1: Glycine + Lipoylprotein <=> [Protein]-S8-aminomethyldihydrolipoyllysine + CO2 (R03425, EC 1.4.4.2). Catalysed by glycine cleavage system P protein (glycine dehydrogenase): C2U54_00240.
Step 2: [Protein]-S8-aminomethyldihydrolipoyllysine + Tetrahydrofolate <=> Dihydrolipoylprotein + 5,10-Methylenetetrahydrofolate + Ammonia (R04125, EC 2.1.2.10). Catalysed by glycine cleavage system T protein (aminomethyltransferase): gcvT (C2U54_00250).
Step 3: Dihydrolipoylprotein => Lipoylprotein. Dihydrolipoylprotein + NAD+ <=> Lipoylprotein + NADH + H+ (R03815, EC 1.8.1.4). Catalysed by dihydrolipoyl dehydrogenase: lpdA.
Step 4: From the substrate of step 2: Glycine + Tetrahydrofolate => Ammonia + 5,10-Methylenetetrahydrofolate. Glycine + Tetrahydrofolate + NAD+ <=> 5,10-Methylenetetrahydrofolate + Ammonia + CO2 + NADH + H+ (R01221, EC 1.4.1.27). Catalysed by glycine cleavage system P protein (glycine dehydrogenase): C2U54_00240; dihydrolipoyl dehydrogenase: lpdA; glycine cleavage system T protein (aminomethyltransferase): gcvT; glycine cleavage system H protein: gcvH (C2U54_00245).

Reaction sequence 7:
Step 1: 3-Phospho-D-glycerate => 3-Phosphonooxypyruvate. 3-Phospho-D-glycerate + NAD+ <=> 3-Phosphonooxypyruvate + NADH + H+ (R01513, EC 1.1.1.95). Catalysed by D-3-phosphoglycerate dehydrogenase / 2-oxoglutarate reductase: C2U54_00300.
Step 2: 3-Phosphonooxypyruvate => O-Phospho-L-serine. O-Phospho-L-serine + 2-Oxoglutarate <=> 3-Phosphonooxypyruvate + L-Glutamate (R04173, EC 2.6.1.52). Catalysed by phosphoserine aminotransferase: C2U54_12530.
Step 3: O-Phospho-L-serine => L-Serine. O-Phospho-L-serine + H2O <=> L-Serine + Orthophosphate (R00582, EC 3.1.3.3). Catalysed by phosphoserine phosphatase: serB (C2U54_08230).

Reaction sequence 8:
Step 1: Pyruvate + Thiamin diphosphate => 2-(alpha-Hydroxyethyl)thiamine diphosphate. Pyruvate + Thiamin diphosphate <=> 2-(alpha-Hydroxyethyl)thiamine diphosphate + CO2 (R00014, EC 1.2.4.1). Catalysed by pyruvate dehydrogenase E1 component: aceE (C2U54_08845).
Step 2: 2-(alpha-Hydroxyethyl)thiamine diphosphate + Enzyme N6-(lipoyl)lysine <=> [Dihydrolipoyllysine-residue acetyltransferase] S-acetyldihydrolipoyllysine + Thiamin diphosphate (R03270, EC 1.2.4.1). Catalysed by pyruvate dehydrogenase E1 component: aceE.
Step 3: [Dihydrolipoyllysine-residue acetyltransferase] S-acetyldihydrolipoyllysine => Acetyl-CoA + Enzyme N6-(dihydrolipoyl)lysine. Acetyl-CoA + Enzyme N6-(dihydrolipoyl)lysine <=> CoA + [Dihydrolipoyllysine-residue acetyltransferase] S-acetyldihydrolipoyllysine (R02569, EC 2.3.1.12). Catalysed by pyruvate dehydrogenase E2 component (dihydrolipoyllysine-residue acetyltransferase): aceF (C2U54_08850).
Alternative to steps 1-3: Pyruvate => Acetyl-CoA. Pyruvate + CoA + NAD+ <=> Acetyl-CoA + CO2 + NADH + H+ (R00209, EC 1.2.1.104). Catalysed by pyruvate dehydrogenase E1 component: aceE; dihydrolipoyl dehydrogenase: lpdA; pyruvate dehydrogenase E2 component (dihydrolipoyllysine-residue acetyltransferase): aceF. Alternatively: 2 Reduced ferredoxin + Acetyl-CoA + CO2 + 2 H+ <=> 2 Oxidized ferredoxin + Pyruvate + CoA (R01196, EC 1.2.7.1). Catalysed by pyruvate-ferredoxin/flavodoxin oxidoreductase: nifJ (C2U54_17605). Alternatively: Pyruvate + CoA + Oxidized flavodoxin <=> Acetyl-CoA + CO2 + Reduced flavodoxin (R10866, EC 1.2.8.1). Catalysed by pyruvate-ferredoxin/flavodoxin oxidoreductase: nifJ.
Step 4: Enzyme N6-(dihydrolipoyl)lysine => Enzyme N6-(lipoyl)lysine. Reaction R07618 (lpdA), as in step 6 of reaction sequence 3.

Reaction sequence 9:
Step 1: L-Serine => O-Acetyl-L-serine. L-Serine + Acetyl-CoA <=> O-Acetyl-L-serine + CoA (R00586, EC 2.3.1.30). Catalysed by serine O-acetyltransferase: C2U54_05550.
Step 2: O-Acetyl-L-serine + Hydrogen sulfide => L-Cysteine. O-Acetyl-L-serine + Hydrogen sulfide <=> L-Cysteine + Acetate (R00897, EC 2.5.1.47). Catalysed by cysteine synthase: cysK (C2U54_21685).

Reaction sequence 10:
Step 1: Acetyl-CoA <=> Acetyl phosphate. Acetyl-CoA + Orthophosphate <=> CoA + Acetyl phosphate (R00230, EC 2.3.1.8). Catalysed by phosphate acetyltransferase: C2U54_20845.
Step 2: Acetyl phosphate <=> Acetate. ATP + Acetate <=> ADP + Acetyl phosphate (R00315, EC 2.7.2.1). Catalysed by acetate kinase: C2U54_20840.

Reaction sequence 11 (genes listed for only part of it):
Step 1: CO2 + D-Ribulose 1,5-bisphosphate => 3-Phospho-D-glycerate. Reaction R00024. No gene is listed for this step.
Step 2: 3-Phospho-D-glycerate <=> 3-Phospho-D-glyceroyl phosphate. Reaction R01512 (C2U54_00340), as in step 7 of reaction sequence 2.
Step 3: 3-Phospho-D-glyceroyl phosphate <=> D-Glyceraldehyde 3-phosphate. Reaction R01061 (C2U54_14450, gap), as in step 6 of reaction sequence 2.
Step 4: D-Glyceraldehyde 3-phosphate <=> Glycerone phosphate. Reaction R01015 (C2U54_04205), as in step 5 of reaction sequence 2.
Step 5: D-Glyceraldehyde 3-phosphate + Glycerone phosphate <=> D-Fructose 1,6-bisphosphate. Reaction R01068 (C2U54_00335, C2U54_06420, C2U54_20065), as in step 4 of reaction sequence 2.
Step 6: D-Fructose 1,6-bisphosphate => D-Fructose 6-phosphate. D-Fructose 1,6-bisphosphate + H2O <=> D-Fructose 6-phosphate + Orthophosphate (R00762, EC 3.1.3.11). Catalysed by fructose-1,6-bisphosphatase II: glpX (C2U54_04185); fructose-1,6-bisphosphatase I: C2U54_07135.
Step 7: D-Fructose 6-phosphate + D-Glyceraldehyde 3-phosphate <=> D-Erythrose 4-phosphate + D-Xylulose 5-phosphate. Reaction R01067 (tkt, C2U54_10575, C2U54_10580, C2U54_22850, C2U54_22855), as in step 8 of reaction sequence 1.
Step 8: D-Erythrose 4-phosphate + Glycerone phosphate => Sedoheptulose 1,7-bisphosphate. Sedoheptulose 1,7-bisphosphate <=> Glycerone phosphate + D-Erythrose 4-phosphate (R01829, EC 4.1.2.13). Catalysed by fructose-bisphosphate aldolase, class II: C2U54_00335, C2U54_06420; fructose-bisphosphate aldolase, class I: C2U54_20065.
Step 9: From the product of step 7: D-Erythrose 4-phosphate + D-Fructose 6-phosphate <=> Sedoheptulose 7-phosphate + D-Glyceraldehyde 3-phosphate. Reaction R08575 (tal), as in step 7 of reaction sequence 1.
Step 10: From the product of step 8: Sedoheptulose 1,7-bisphosphate => Sedoheptulose 7-phosphate. Reaction R01845. No gene is listed for this step.
Step 11: Sedoheptulose 7-phosphate + D-Glyceraldehyde 3-phosphate <=> D-Ribose 5-phosphate + D-Xylulose 5-phosphate. Reaction R01641 (tkt, C2U54_10575, C2U54_10580, C2U54_22850, C2U54_22855), as in step 6 of reaction sequence 1.
Step 12: D-Ribose 5-phosphate <=> D-Ribulose 5-phosphate. Reaction R01056 (C2U54_00310), as in step 5 of reaction sequence 1.
Step 13: From the product of step 11: D-Xylulose 5-phosphate <=> D-Ribulose 5-phosphate. Reaction R01529 (C2U54_02900), as in step 4 of reaction sequence 1.
Step 14: D-Ribulose 5-phosphate => D-Ribulose 1,5-bisphosphate. ATP + D-Ribulose 5-phosphate <=> ADP + D-Ribulose 1,5-bisphosphate (R01523, EC 2.7.1.19). Catalysed by phosphoribulokinase: C2U54_02810.

Reaction sequence 12 (genes listed for only part of it):
Step 1: Acetyl-CoA <=> Pyruvate. Reaction R01196 (nifJ), as in the alternative to steps 1-3 of reaction sequence 8. Alternatively: Reaction R10866 (nifJ), as in the alternative to steps 1-3 of reaction sequence 8.
Step 2: Pyruvate => Phosphoenolpyruvate. ATP + Pyruvate + H2O <=> AMP + Phosphoenolpyruvate + Orthophosphate (R00199, EC 2.7.9.2). Catalysed by pyruvate, water dikinase: C2U54_14795.
Step 3: Phosphoenolpyruvate => Oxaloacetate. Orthophosphate + Oxaloacetate <=> H2O + Phosphoenolpyruvate + CO2 (R00345, EC 4.1.1.31). Catalysed by phosphoenolpyruvate carboxylase: C2U54_04045.
Step 4: Oxaloacetate <=> (S)-Malate. Reaction R00342 (C2U54_02245), as in step 10 of reaction sequence 3.
Step 5: (S)-Malate <=> Fumarate. Reaction R01082 (C2U54_15280, fumC), as in step 9 of reaction sequence 3.
Step 6: Fumarate <=> Succinate. Reaction R02164 (C2U54_11380, sdhB, sdhC, sdhD, C2U54_06785, C2U54_06780, C2U54_06775, C2U54_06770), as in step 8 of reaction sequence 3.
Step 7: Succinate <=> Succinyl-CoA. Reaction R00405 (C2U54_11405, C2U54_11400), as in step 7 of reaction sequence 3.
Step 8: Succinyl-CoA <=> 2-Oxoglutarate. Reaction R01197. No gene is listed for this step.
Step 9: 2-Oxoglutarate <=> Isocitrate. Reaction R00267 (C2U54_14055), as in step 3 of reaction sequence 3.
Step 10: Isocitrate => cis-Aconitate. Reaction R01900 (acnA, acnB), as in step 2 of reaction sequence 3.
Step 11: cis-Aconitate => Citrate. Reaction R01325 (acnA, acnB), as in step 2 of reaction sequence 3.
Step 12: Citrate => (3S)-Citryl-CoA. Reaction R01322. No gene is listed for this step.
Step 13: (3S)-Citryl-CoA => Oxaloacetate + Acetyl-CoA. Reaction R00354. No gene is listed for this step.

Reaction sequence 13 (genes listed for only part of it):
Step 1: Glycine => L-Serine. 5,10-Methylenetetrahydrofolate + Glycine + H2O <=> Tetrahydrofolate + L-Serine (R00945, EC 2.1.2.1). Catalysed by glycine hydroxymethyltransferase: C2U54_22200.
Step 2: L-Serine => Hydroxypyruvate. Reaction R00588. No gene is listed for this step.
Step 3: Hydroxypyruvate => D-Glycerate. Reaction R01388. No gene is listed for this step.
Step 4: D-Glycerate => 2-Phospho-D-glycerate. D-Glycerate + ATP <=> 2-Phospho-D-glycerate + ADP (R08572, EC 2.7.1.165). Catalysed by glycerate 2-kinase: C2U54_16700.
Step 5: 2-Phospho-D-glycerate <=> Phosphoenolpyruvate. Reaction R00658 (C2U54_23455), as in step 9 of reaction sequence 2.
Step 6: Phosphoenolpyruvate => Oxaloacetate. Reaction R00345 (C2U54_04045), as in step 3 of reaction sequence 12.
Step 7: Oxaloacetate <=> (S)-Malate. Reaction R00342 (C2U54_02245), as in step 10 of reaction sequence 3.
Step 8: (S)-Malate => L-Malyl-CoA. Reaction R01256. No gene is listed for this step.
Step 9: L-Malyl-CoA <=> Glyoxylate. Reaction R00473. No gene is listed for this step.
Step 10: Glyoxylate => Glycine. Reaction R00588. No gene is listed for this step.

Further reactions:
Acetyl-CoA => Malonyl-CoA. ATP + Acetyl-CoA + HCO3- <=> ADP + Orthophosphate + Malonyl-CoA (R00742, EC 6.4.1.2). Catalysed by acetyl-CoA carboxylase, biotin carboxylase subunit: accC (C2U54_02370); acetyl-CoA carboxylase carboxyl transferase subunit alpha: C2U54_09170; acetyl-CoA carboxylase carboxyl transferase subunit beta: C2U54_20940; acetyl-CoA carboxylase biotin carboxyl carrier protein: C2U54_02365.
3-Hydroxypropionyl-CoA => Propenoyl-CoA. 3-Hydroxypropionyl-CoA <=> Propenoyl-CoA + H2O (R03045, EC 4.2.1.17). Catalysed by 3-hydroxyacyl-CoA dehydrogenase / enoyl-CoA hydratase / 3-hydroxybutyryl-CoA epimerase: fadJ (C2U54_21025); 3-hydroxyacyl-CoA dehydrogenase / enoyl-CoA hydratase / 3-hydroxybutyryl-CoA epimerase / enoyl-CoA isomerase: fadB (C2U54_03570).
Crotonoyl-CoA <=> (S)-3-Hydroxybutanoyl-CoA. (S)-3-Hydroxybutanoyl-CoA <=> Crotonoyl-CoA + H2O (R03026, EC 4.2.1.17). Catalysed by 3-hydroxyacyl-CoA dehydrogenase / enoyl-CoA hydratase / 3-hydroxybutyryl-CoA epimerase: fadJ; 3-hydroxyacyl-CoA dehydrogenase / enoyl-CoA hydratase / 3-hydroxybutyryl-CoA epimerase / enoyl-CoA isomerase: fadB.
(S)-3-Hydroxybutanoyl-CoA <=> Acetoacetyl-CoA. (S)-3-Hydroxybutanoyl-CoA + NAD+ <=> Acetoacetyl-CoA + NADH + H+ (R01975, EC 1.1.1.35). Catalysed by 3-hydroxyacyl-CoA dehydrogenase / enoyl-CoA hydratase / 3-hydroxybutyryl-CoA epimerase: fadJ; 3-hydroxyacyl-CoA dehydrogenase / enoyl-CoA hydratase / 3-hydroxybutyryl-CoA epimerase / enoyl-CoA isomerase: fadB.
Acetoacetyl-CoA <=> Acetyl-CoA. 2 Acetyl-CoA <=> CoA + Acetoacetyl-CoA (R00238, EC 2.3.1.9). Catalysed by acetyl-CoA C-acetyltransferase: C2U54_00090.
Hydrogen peroxide => Oxygen. 2 Hydrogen peroxide <=> Oxygen + 2 H2O (R00009, EC 1.11.1.6). Catalysed by catalase: C2U54_14640.
(S)-Malate <=> Pyruvate. (S)-Malate + NAD+ <=> Pyruvate + CO2 + NADH + H+ (R00214, EC 1.1.1.38). Catalysed by malate dehydrogenase (oxaloacetate-decarboxylating): C2U54_16475.
Acetate => Acetyl-CoA. ATP + Acetate + CoA <=> AMP + Diphosphate + Acetyl-CoA (R00235, EC 6.2.1.1). Catalysed by acetyl-CoA synthetase: acs (C2U54_06385).
CO2 => Formate. CO2 + Hydrogen <=> Formate (R12754, EC 1.17.98.5). Catalysed by formate dehydrogenase (hydrogenase) / hydrogen-dependent carbon dioxide reductase: C2U54_06405, C2U54_10735, C2U54_10750.
10-Formyltetrahydrofolate => 5,10-Methenyltetrahydrofolate. 5,10-Methenyltetrahydrofolate + H2O <=> 10-Formyltetrahydrofolate + H+ (R01655, EC 3.5.4.9). Catalysed by methylenetetrahydrofolate dehydrogenase (NADP+) / methenyltetrahydrofolate cyclohydrolase: C2U54_10365.
5,10-Methenyltetrahydrofolate => 5,10-Methylenetetrahydrofolate. 5,10-Methylenetetrahydrofolate + NADP+ <=> 5,10-Methenyltetrahydrofolate + NADPH (R01220, EC 1.5.1.5). Catalysed by methylenetetrahydrofolate dehydrogenase (NADP+) / methenyltetrahydrofolate cyclohydrolase: C2U54_10365.
5,10-Methylenetetrahydrofolate => 5-Methyltetrahydrofolate. 5-Methyltetrahydrofolate + NAD+ <=> 5,10-Methylenetetrahydrofolate + NADH + H+ (R07168, EC 1.5.1.54). Catalysed by methylenetetrahydrofolate reductase (NADH): metF (C2U54_04100).
2-Dehydro-3-deoxy-D-gluconate => 2-Dehydro-3-deoxy-6-phospho-D-gluconate. ATP + 2-Dehydro-3-deoxy-D-gluconate <=> ADP + 2-Dehydro-3-deoxy-6-phospho-D-gluconate (R01541, EC 2.7.1.45). Catalysed by 2-dehydro-3-deoxygluconokinase: C2U54_03495, C2U54_05770.
Oxaloacetate => Phosphoenolpyruvate. ATP + Oxaloacetate <=> ADP + Phosphoenolpyruvate + CO2 (R00341, EC 4.1.1.49). Catalysed by phosphoenolpyruvate carboxykinase (ATP): pckA (C2U54_02990).
(S)-Malate <=> Pyruvate + CO2. (S)-Malate + NADP+ <=> Pyruvate + CO2 + NADPH + H+ (R00216, EC 1.1.1.40). Catalysed by malate dehydrogenase (oxaloacetate-decarboxylating)(NADP+): C2U54_21770.
D-Ribose 5-phosphate <=> 5-Phospho-alpha-D-ribose 1-diphosphate. ATP + D-Ribose 5-phosphate <=> AMP + 5-Phospho-alpha-D-ribose 1-diphosphate (R01049, EC 2.7.6.1). Catalysed by ribose-phosphate pyrophosphokinase: C2U54_18350.
(Z)-But-2-ene-1,2,3-tricarboxylate <=> (2S,3R)-3-Hydroxybutane-1,2,3-tricarboxylate. (2S,3R)-3-Hydroxybutane-1,2,3-tricarboxylate <=> (Z)-But-2-ene-1,2,3-tricarboxylate + H2O (R04425, EC 4.2.1.99). Catalysed by aconitate hydratase 2 / 2-methylisocitrate dehydratase: acnB; aconitate hydratase A / 2-methylisocitrate dehydratase: acnA.
Succinate semialdehyde <=> 4-Hydroxybutanoic acid. 4-Hydroxybutanoic acid + NAD+ <=> Succinate semialdehyde + NADH + H+ (R01644, EC 1.1.1.61). Catalysed by 4-hydroxybutyrate dehydrogenase / sulfolactaldehyde 3-reductase: C2U54_04485.
(S)-3-Hydroxybutanoyl-CoA <=> Acetoacetyl-CoA. (S)-3-Hydroxybutanoyl-CoA + NADP+ <=> Acetoacetyl-CoA + NADPH + H+ (R01976, EC 1.1.1.157). Catalysed by 3-hydroxybutyryl-CoA dehydrogenase: C2U54_17505.
2-Oxoglutarate => Succinyl-CoA. 2-Oxoglutarate + CoA + NAD+ <=> Succinyl-CoA + CO2 + NADH + H+ (R08549, EC 1.2.1.105). Catalysed by 2-oxoglutarate dehydrogenase E1 component: C2U54_11390; dihydrolipoyl dehydrogenase: lpdA; 2-oxoglutarate dehydrogenase E2 component (dihydrolipoamide succinyltransferase): C2U54_11395.
alpha-D-Glucose 6-phosphate <=> beta-D-Fructose 6-phosphate (R02740, EC 5.3.1.9). Catalysed by glucose-6-phosphate isomerase: C2U54_06115; glucose-6-phosphate isomerase, archaeal: C2U54_08450.
L-Serine => Ammonia + Pyruvate. L-Serine <=> Pyruvate + Ammonia (R00220, EC 4.3.1.17, 4.3.1.19). Catalysed by L-serine dehydratase: C2U54_18710, C2U54_23540; threonine dehydratase: ilvA (C2U54_03910).
Ammonia => Carbamoyl phosphate. ATP + Ammonia + HCO3- <=> ADP + Carbamoyl phosphate + H2O (R00150, EC 2.7.2.2). Catalysed by carbamate kinase: C2U54_22880.
Formate => CO2. Formate + NAD+ <=> H+ + CO2 + NADH (R00519, EC 1.17.1.9). Catalysed by formate dehydrogenase major subunit: C2U54_04410, fdnG (C2U54_04415); formate dehydrogenase iron-sulfur subunit: fdxH (C2U54_04420); formate dehydrogenase subunit gamma: C2U54_04425.
D-Gluconic acid => 6-Phospho-D-gluconate. ATP + D-Gluconic acid <=> ADP + 6-Phospho-D-gluconate (R01737, EC 2.7.1.12). Catalysed by gluconokinase: C2U54_03145.
Formaldehyde => Formate. S-Formylglutathione + H2O <=> Formate + Glutathione (R00527, EC 3.1.2.12). Catalysed by S-formylglutathione hydrolase: fghA (C2U54_20335), fghA (C2U54_25770), fghA (C2U54_26770).
Formaldehyde => Formate. Formaldehyde + NAD+ + H2O <=> Formate + NADH + H+ (R00604, EC 1.2.1.46). Catalysed by glutathione-independent formaldehyde dehydrogenase: C2U54_25730.
Formaldehyde => Formate. S-(Hydroxymethyl)glutathione + NAD+ <=> S-Formylglutathione + NADH + H+ (R06983, EC 1.1.1.284). Catalysed by S-(hydroxymethyl)glutathione dehydrogenase / alcohol dehydrogenase: C2U54_17160, C2U54_25780, C2U54_26760.

The pathway described above: Carbon metabolism - Leclercia sp. LSNIH1
KEGG pathway lei01200
Class: Pathway map

Carbon metabolism is the most basic aspect of life. This map presents an overall view of central carbon metabolism, where the number of carbons is shown for each compound denoted by a circle, excluding a cofactor (CoA, CoM, THF, or THMPT) that is replaced by an asterisk. The map contains carbon utilization pathways of glycolysis (map00010), pentose phosphate pathway (map00030), and citrate cycle (map00020), and six known carbon fixation pathways (map00710 and map00720) as well as some pathways of methane metabolism (map00680). The six carbon fixation pathways are: (1) reductive pentose phosphate cycle (Calvin cycle) in plants and cyanobacteria that perform oxygenic photosynthesis, (2) reductive citrate cycle in photosynthetic green sulfur bacteria and some chemolithoautotrophs, (3) 3-hydroxypropionate bi-cycle in photosynthetic green nonsulfur bacteria, two variants of 4-hydroxybutyrate pathways in Crenarchaeota called (4) hydroxypropionate-hydroxybutyrate cycle and (5) dicarboxylate-hydroxybutyrate cycle, and (6) reductive acetyl-CoA pathway in methanogenic bacteria.

Modules complete in this genome:
Serine biosynthesis, glycerate-3P => serine (M00020)
Cysteine biosynthesis, serine => cysteine (M00021)
Citrate cycle, first carbon oxidation, oxaloacetate => 2-oxoglutarate (M00010)
Citrate cycle, second carbon oxidation, 2-oxoglutarate => oxaloacetate (M00011)
Glyoxylate cycle (M00012)
Glycolysis, core module involving three-carbon compounds (M00002)
Pentose phosphate pathway (Pentose phosphate cycle) (M00004)
PRPP biosynthesis, ribose-5P => PRPP (M00005)
Pentose phosphate pathway, oxidative phase, glucose-6P => ribulose-5P (M00006)
Glycolysis (Embden-Meyerhof pathway), glucose => pyruvate (M00001)
Pentose phosphate pathway, non-oxidative phase, fructose-6P => ribose-5P (M00007)
Entner-Doudoroff pathway, glucose-6P => glyceraldehyde-3P + pyruvate (M00008)
Citrate cycle (TCA cycle, Krebs cycle) (M00009)
Glycine cleavage system (M00621)
Phosphate acetyltransferase-acetate kinase pathway, acetyl-CoA => acetate (M00579)
CAM (Crassulacean acid metabolism), dark (M00168)
Pyruvate oxidation, pyruvate => acetyl-CoA (M00307)
